Glycerolipid metabolism in Bacillus amyloliquefaciens TA208
Subsystem of Path2Models BMID000000140273, a genome-scale metabolic model of Bacillus amyloliquefaciens TA208. It holds 11 reactions and 10 genes.
The model assigns no subsystems; reactions are grouped by the KEGG pathway of their KEGG reaction, so a group may be only a fragment of its pathway. Arrows are two-way because the pipeline did not curate directions.

reaction | equation | compartment | EC | gene rule | PMID
ATP:(R)-glycerate 3-phosphotransferase | H(+) + 3-phospho-D-glycerate + ADP <-> D-glycerate + ATP | intracellular | 2.7.1.31 | BAMTA208_00065 | -
UDPglucose:1,2-diacylglycerol 3-D-glucosyltransferase | H(+) + UDP + 3-D-Glucosyl-1,2-diacylglycerol <-> UDP-D-glucose(2-) + 1,2-diacyl-sn-glycerol | intracellular | 2.4.1.157 | BAMTA208_07035 | -
ATP:1,2-diacylglycerol 3-phosphotransferase | H(+) + a 1,2-diacylglycerol-3-phosphate + ADP <-> ATP + 1,2-diacyl-sn-glycerol | intracellular | 2.7.1.107 | BAMTA208_12985 | -
1,2-diacyl-sn-glycerol 3-phosphate phosphohydrolase | 1,2-diacyl-sn-glycerol + phosphate <-> a 1,2-diacylglycerol-3-phosphate + H2O | intracellular | 3.1.3.4, 3.1.3.81 | BAMTA208_12985 | -
acyl-CoA:1-acyl-sn-glycerol-3-phosphate 2-O-acyltransferase | a 1,2-diacylglycerol-3-phosphate + CoA <-> 1-acyl-sn-glycerol 3-phosphate + acyl-CoA | intracellular | 2.3.1.51 | BAMTA208_04450 or BAMTA208_07095 | -
acyl-CoA:sn-glycerol-3-phosphate 1-O-acyltransferase | CoA + 1-acyl-sn-glycerol 3-phosphate <-> acyl-CoA + sn-glycerol 3-phosphate(2-) | intracellular | 2.3.1.15 | BAMTA208_08045 or BAMTA208_09200 | -
ATP:glycerol 3-phosphotransferase | H(+) + sn-glycerol 3-phosphate(2-) + ADP <-> ATP + alditol | intracellular | 2.7.1.30 | BAMTA208_04335 | -
glycerol:NAD+ 2-oxidoreductase | H(+) + NADH(2-) + glycerone <-> NAD(+) + alditol | intracellular | 1.1.1.1, 1.1.1.14, 1.1.1.287, 1.1.1.6, 1.1.99.22 | BAMTA208_02585 | -
glycerol:NADP+ 2-oxidoreductase (glycerone-forming) | H(+) + glycerone + NADPH <-> NADP(+) + alditol | intracellular | 1.1.1.-, 1.1.1.156 | BAMTA208_02585 | -
sn-glycerol-3-phosphate phosphohydrolase | H2O + sn-glycerol 3-phosphate(2-) <-> alditol + phosphate | intracellular | 3.1.3.21 | BAMTA208_04335 | -
Digalactosyl-diacylglycerol galactohydrolase | 3-[alpha-D-galactosyl-(1->6)-beta-D-galactosyl]-1,2-diacyl-sn-glycerol + H2O <-> D-galactopyranose + 1,2-diacyl-3-beta-D-galactosyl-sn-glycerol | intracellular | 3.2.1.22 | BAMTA208_14810 | -

Genes: BAMTA208_00065, BAMTA208_07035, BAMTA208_04450, BAMTA208_07095, BAMTA208_08045, BAMTA208_09200, BAMTA208_04335, BAMTA208_02585, BAMTA208_14810, BAMTA208_12985